Cardiolipin Biosynthesis CL(14:0/18:0/20:3(5Z,8Z,11Z)/20:4(5Z,8Z,11Z,14Z)) (SMP0083056, PW084074)

Organism: Caenorhabditis elegans
Category: Metabolic

Reactions
1. NADH + Dihydroxyacetone phosphate + Hydrogen Ion => NAD + Glycerol 3-phosphate; enzyme: Glycerol-3-phosphate dehydrogenase [NAD(+)], cytoplasmic (gpdh-2)
2. Tetradecanoyl-CoA + Glycerol 3-phosphate => Coenzyme A + LPA(14:0/0:0); enzyme: Probable glycerol-3-phosphate acyltransferase, mitochondrial (acl-6)
3. Stearoyl-CoA + LPA(14:0/0:0) => Coenzyme A + PA(14:0/18:0); enzyme: Putative 1-acyl-sn-glycerol-3-phosphate acyltransferase acl-1 (acl-1)
4. Transport: PA(14:0/18:0) [Mitochondrial Outer Membrane] => PA(14:0/18:0) [Mitochondrial Inner Membrane]
5. Cytidine triphosphate + PA(14:0/18:0) => CDP-DG(14:0/18:0) + Pyrophosphate; enzyme: Phosphatidate cytidylyltransferase (cdgs-1); EC 2.7.7.41
6. CDP-DG(14:0/18:0) + Glycerol 3-phosphate => Cytidine monophosphate + PGP(14:0/18:0); enzyme: CDP-diacylglycerol--glycerol-3-phosphate 3-phosphatidyltransferase (pgs-1); EC 2.7.8.5
7. Water + PGP(14:0/18:0) => PG(14:0/18:0) + Phosphate; enzyme: Uncharacterized protein (F13D11.3)
8. CDP-DG(20:3(5Z,8Z,11Z)/20:4(5Z,8Z,11Z,14Z)) + PG(14:0/18:0) => Cytidine monophosphate + CL(14:0/18:0/20:3(5Z,8Z,11Z)/20:4(5Z,8Z,11Z,14Z)); enzyme: Probable cardiolipin synthase (CMP-forming) (crls-1)

Linked pathways
Glycolysis via Dihydroxyacetone phosphate

Proteins
Probable glycerol-3-phosphate dehydrogenase 2 (gpdh-2, P34517); Probable cardiolipin synthase (CMP-forming) (crls-1, O01916); Uncharacterized protein (F13D11.3, Q19388); CDP-diacylglycerol--glycerol-3-phosphate 3-phosphatidyltransferase (pgs-1, Q9BL79); Phosphatidate cytidylyltransferase (cdgs-1, P53439); Putative 1-acyl-sn-glycerol-3-phosphate acyltransferase acl-1 (acl-1, Q93841); Probable glycerol-3-phosphate acyltransferase, mitochondrial (acl-6, Q22949)

Metabolites
CDP-DG(14:0/18:0); CDP-DG(20:3(5Z,8Z,11Z)/20:4(5Z,8Z,11Z,14Z)); CL(14:0/18:0/20:3(5Z,8Z,11Z)/20:4(5Z,8Z,11Z,14Z)); Coenzyme A; Cytidine monophosphate; Cytidine triphosphate; Dihydroxyacetone phosphate; Glycerol 3-phosphate; Hydrogen Ion; LPA(14:0/0:0); NAD; NADH; PA(14:0/18:0); PG(14:0/18:0); PGP(14:0/18:0); Phosphate; Pyrophosphate; Stearoyl-CoA; Tetradecanoyl-CoA; Water

Description
Cardiolipin (CL) is an important component of the inner mitochondrial membrane where it constitutes about 20% of the total lipid composition. It is essential for the optimal function of numerous enzymes that are involved in mitochondrial energy metabolism (Wikipedia). Cardiolipin biosynthesis occurs mainly in the mitochondria, but there also exists an alternative synthesis route for CDP-diacylglycerol that takes place in the endoplasmic reticulum. This second route may supplement this pathway. All membrane-localized enzymes are coloured dark green in the image. First, dihydroxyacetone phosphate (or glycerone phosphate) from glycolysis is used by the cytosolic enzyme glycerol-3-phosphate dehydrogenase [NAD(+)] to synthesize sn-glycerol 3-phosphate. Second, the mitochondrial outer membrane enzyme glycerol-3-phosphate acyltransferase esterifies an acyl-group to the sn-1 position of sn-glycerol 3-phosphate to form 1-acyl-sn-glycerol 3-phosphate (lysophosphatidic acid or LPA). Third, the enzyme 1-acyl-sn-glycerol-3-phosphate acyltransferase converts LPA into phosphatidic acid (PA or 1,2-diacyl-sn-glycerol 3-phosphate) by esterifying an acyl-group to the sn-2 position of the glycerol backbone. PA is then transferred to the inner mitochondrial membrane to continue cardiolipin synthesis. Fourth, magnesium-dependent phosphatidate cytidylyltransferase catalyzes the conversion of PA into CDP-diacylglycerol. Fifth, CDP-diacylglycerol--glycerol-3-phosphate 3-phosphatidyltransferase synthesizes phosphatidylglycerophosphate (PGP). Sixth, phosphatidylglycerophosphatase and protein-tyrosine phosphatase dephosphorylates PGP to form phosphatidylglycerol (PG). Last, cardiolipin synthase catalyzes the synthesis of cardiolipin by transferring a phosphatidyl group from a second CDP-diacylglycerol to PG.